Fructose and mannose metabolism in Bacteroides sp. D2
Subsystem of . (ModelSEED/MicrobiomeNotebooks), a genome-scale metabolic model of Bacteroides sp. D2. It holds 17 reactions and 18 genes.
The model file names no subsystems; reactions are grouped by the subsystem or pathway that their identifiers have in BiGG, VMH, KEGG or MetaCyc, so a group may be only a fragment of its pathway.

1. ATP:D-mannose 6-phosphotransferase (rxn00975_c0), EC 2.7.1.1, 2.7.1.7
   ATP + D-Mannose -> ADP + H+ + D-mannose-6-phosphate  (cytosol)
   Genes: KJGNCK_09485

2. D-Mannose 6-phosphate 1,6-phosphomutase (rxn01329_c0), EC 5.4.2.8
   D-mannose-6-phosphate <-> D-Mannose1-phosphate  (cytosol)
   Genes: KJGNCK_10245

3. GTP:alpha-D-mannose-1-phosphate guanylyltransferase (rxn00641_c0), EC 2.7.7.13
   GTP + D-Mannose1-phosphate -> PPi + GDP-mannose  (cytosol)
   Genes: KJGNCK_07700 or KJGNCK_21860 or KJGNCK_22980

4. GDP-mannose 4,6-hydro-lyase (GDP-4-dehydro-6-deoxy-D-mannose-forming) (rxn00642_c0), EC 4.2.1.47
   GDP-mannose -> H2O + GDP-4-dehydro-D-rhamnose  (cytosol)
   Genes: KJGNCK_16435

5. GDP-L-fucose:NADP+ 4-oxidoreductase (3,5-epimerizing) (rxn03962_c0), EC 1.1.1.271
   NADP + GDP-L-fucose <-> NADPH + H+ + GDP-4-dehydro-D-rhamnose  (cytosol)
   Genes: KJGNCK_16430

6. GDP:D-mannose-1-phosphate guanylyltransferase (rxn00640_c0), EC 2.7.7.22
   GDP + D-Mannose1-phosphate -> Phosphate + GDP-mannose  (cytosol)
   Genes: KJGNCK_07700 or KJGNCK_21860 or KJGNCK_22980

7. D-Fructose 1-phosphate D-glyceraldehyde-3-phosphate-lyase (rxn01870_c0), EC 4.1.2.13
   D-fructose-1-phosphate <-> Glycerone-phosphate + D-Glyceraldehyde  (cytosol)
   Genes: KJGNCK_24970

8. L-Fuculose-1-phosphate lactaldehyde-lyase (rxn01620_c0), EC 4.1.2.17
   L-Fuculose1-phosphate <-> Glycerone-phosphate + L-Lactaldehyde  (cytosol)
   Genes: KJGNCK_22470

9. L-Rhamnulose-1-phosphate lactaldehyde-lyase (rxn01621_c0), EC 4.1.2.19
   L-Rhamnulose 1-phosphate <-> Glycerone-phosphate + L-Lactaldehyde  (cytosol)
   Genes: KJGNCK_01665

10. D-Glucitol:NAD+ 2-oxidoreductase (rxn00634_c0), EC 1.1.1.124, 1.1.1.138, 1.1.1.14
   NAD + Sorbitol <-> NADH + H+ + D-Fructose  (cytosol)
   Genes: KJGNCK_02470 or KJGNCK_12395

11. D-Mannitol:NAD+ 2-oxidoreductase (rxn00629_c0), EC 1.1.1.11, 1.1.1.124, 1.1.1.138
   NAD + D-Mannitol <-> NADH + H+ + D-Fructose  (cytosol)
   Genes: KJGNCK_00320 or KJGNCK_09415

12. L-fucose aldose-ketose-isomerase (rxn02263_c0), EC 5.3.1.25, 5.3.1.3
   L-Fucose <-> L-Fuculose  (cytosol)
   Genes: KJGNCK_22465

13. ATP:L-fuculose 1-phosphotransferase (rxn02319_c0), EC 2.7.1.51
   ATP + L-Fuculose -> ADP + H+ + L-Fuculose1-phosphate  (cytosol)
   Genes: KJGNCK_22475

14. L-Rhamnose ketol-isomerase (rxn01761_c0), EC 5.3.1.14
   L-Rhamnose <-> L-Rhamnulose  (cytosol)
   Genes: KJGNCK_01675

15. ATP:L-rhamnulose 1-phosphotransferase (rxn02161_c0), EC 2.7.1.5
   ATP + L-Rhamnulose -> ADP + H+ + L-Rhamnulose 1-phosphate  (cytosol)
   Genes: KJGNCK_01680 or KJGNCK_22475

16. L-Rhamnose ketol-isomerase (rxn15337_c0), EC 5.3.1.14
   beta-L-Rhamnose <-> L-Rhamnulose  (cytosol)
   Genes: KJGNCK_01675

17. L-Rhamnose ketol-isomerase (rxn15338_c0), EC 5.3.1.14
   alpha-L-Rhamnose <-> L-Rhamnulose  (cytosol)
   Genes: KJGNCK_01675

Genes: KJGNCK_16435, KJGNCK_22475, KJGNCK_07700, KJGNCK_21860, KJGNCK_22980, KJGNCK_22470, KJGNCK_09485, KJGNCK_01680, KJGNCK_24970, KJGNCK_16430, KJGNCK_02470, KJGNCK_12395, KJGNCK_22465, KJGNCK_00320, KJGNCK_09415, KJGNCK_01675, KJGNCK_01665, KJGNCK_10245